One subsystem of AGORA2 Escherichia coli PA4, a genome-scale metabolic model of Escherichia coli PA4, version 2.01: 36 reactions and 36 genes.

- 5-Deoxyadenosine + H2O → 5-deoxyribose + Adenine in the cytosol. 5-deoxyadenosine nuclosidase, no gene assigned.
- trans-Aconitate + S-Adenosyl-L-methionine → E-3-carboxy-2-pentenedioate 6-methyl ester + S-Adenosyl-L-homocysteine in the cytosol. Trans-aconitate methyltransferase (EC 2.1.1.144), encoded by BC47_RS15490.
- N(2)-acetyl-L-ornithine + 2-Oxoglutarate ⇌ 2-acetamido-5-oxopentanoate + L-glutamate in the cytosol. acetylornithine transaminase (EC 2.6.1.11), encoded by 1005489.3.5050_7.peg.
- ATP + L-glutamate → ADP + L-Glutamate 5-phosphate in the cytosol. glutamate 5-kinase (EC 2.7.2.11), encoded by 1005489.3.405.peg.
- L-Glutamate 5-phosphate + H+ + NADPH ⇌ L-Glutamate 5-semialdehyde + NADP+ + phosphate in the cytosol. Glutamate-5-semialdehyde dehydrogenase, reversible (EC 1.2.1.41), encoded by BC47_RS23680.
- N(2)-acetyl-L-ornithine + L-glutamate ⇌ N-acetyl-L-glutamate(2-) + Ornithine in the cytosol. ornithine transacetylase (EC 2.3.1.35), encoded by 1005489.3.5049.peg.
- N-acetyl-L-glutamate(2-) + ATP → N-acetyl-L-gamma-glutamyl phosphate(3-) + ADP in the cytosol. acetylglutamate kinase (EC 2.7.2.8), encoded by BC47_RS02285.
- S-Adenosyl-L-methionine + H+ → S-Adenosylmethioninamine + CO2 in the cytosol. Adenosylmethionine Decarboxylase (EC 4.1.1.50), encoded by BC47_RS24425.
- Allophanate + H2O + 3 H+ → 2 CO2 + 2 Ammonium in the cytosol. allophanate hydrolase (EC 3.5.1.54), encoded by BC47_RS21465 and BC47_RS21470.
- 4-Guanidinobutanamide + H2O → 4-Guanidinobutanoate + Ammonium in the cytosol. amidase (EC 3.5.1.4), encoded by BC47_RS23795.
- H2O + 2-Phenylacetamide → Ammonium + phenylacetate in the cytosol. amidase (EC 3.5.1.4), encoded by BC47_RS23795.
- Acetamide + H2O → Acetate + Ammonium in the cytosol. amidase (EC 3.5.1.4), encoded by BC47_RS23795.
- Acrylamide + H2O → acrylate + Ammonium in the cytosol. amidase (EC 3.5.1.4), encoded by BC47_RS23795.
- L-arginine + H+ → agmatinium(2+) + CO2 in the cytosol. arginine decarboxylase (EC 4.1.1.19), encoded by BC47_RS01480 or BC47_RS07675.
- agmatinium(2+) + H2O → Putrescine + Urea in the cytosol. agmatinase (EC 3.5.3.11), encoded by BC47_RS07685.
- 2-Oxoglutarate + Putrescine → 4-Aminobutanal + L-glutamate in the cytosol. Putrescine Transaminase (EC 2.6.1.29), encoded by BC47_RS07020.
- H2O + 2 H+ + Urea → CO2 + 2 Ammonium in the cytosol. urease (EC 3.5.1.5), encoded by (BC47_RS19030 and BC47_RS19040 and BC47_RS19035) or (BC47_RS19045 and BC47_RS19020 and BC47_RS19015 and BC47_RS19025).
- L-arginine + Succinyl-CoA → CoA + H+ + N2-Succinyl-L-arginine in the cytosol. Arginine succinyltransferase (EC 2.3.1.109), encoded by BC47_RS14100.
- 2 H2O + 2 H+ + N2-Succinyl-L-arginine → CO2 + 2 Ammonium + N2-Succinyl-L-ornithine in the cytosol. Succinylarginine dihydrolase (EC 2.6.1.69), encoded by BC47_RS14110.
- 2-Oxoglutarate + N2-Succinyl-L-ornithine → L-glutamate + N2-Succinyl-L-glutamate 5-semialdehyde in the cytosol. Succinylornithine transaminase (EC 2.6.1.81), encoded by BC47_RS14095.
- H2O + NAD+ + N2-Succinyl-L-glutamate 5-semialdehyde → 2 H+ + NADH + N2-Succinyl-L-glutamate in the cytosol. Succinylglutamic semialdehyde dehydrogenase (EC 1.2.1.71), encoded by BC47_RS14105.
- H2O + N2-Succinyl-L-glutamate → L-glutamate + Succinate in the cytosol. Succinylglutamate desuccinylase (EC 3.5.1.96), encoded by BC47_RS14115.
- ATP + CO2 + Ammonium → ADP + Carbamoyl phosphate + 2 H+ in the cytosol. Carbamate kinase, encoded by BC47_RS22255 or BC47_RS23285.
- 2-Oxoglutarate + erythro-4-hydroxy-L-glutamate(1-) → 4-hydroxy-2-oxoglutarate(2-) + L-glutamate in the cytosol. L-Erythro-4-Hydroxyglutamate:2-Oxoglutarate Aminotransferase (EC 2.6.1.1), encoded by BC47_RS20115.
- 4-hydroxy-2-oxoglutarate(2-) ⇌ glyoxylate + Pyruvate in the cytosol. 2-dehydro-3-deoxy-phosphogluconate aldolase (EC 4.1.2.14), encoded by BC47_RS13580 and BC47_RS13580.
- gamma-glutamyl-gamma-butyraldehyde + H2O + NADP+ ⇌ gamma-glutamyl-gamma aminobutyric acid + 2 H+ + NADPH in the cytosol. gamma-glutamyl-gamma aminobutyric acid dehydrogenase (EC 1.2.1.-), encoded by BC47_RS16420.
- gamma-glutamyl-gamma-butyraldehyde + H2O + NAD+ ⇌ gamma-glutamyl-gamma aminobutyric acid + 2 H+ + NADH in the cytosol. Gamma-glutamyl-gamma aminobutyric acid dehydrogenase, NAD (EC 1.2.1.-), encoded by BC47_RS16420.
- 5-Methylthioadenosine + H2O → 5-Methylthio-D-ribose + Adenine in the cytosol. methylthioadenosine nucleosidase (EC 3.2.2.16), encoded by BC47_RS24240 and BC47_RS24240.
- NADP+ + L-proline ⇌ 1-Pyrroline-5-carboxylate + 2 H+ + NADPH in the cytosol. L-ProlineNADP+ 5-oxidoreductase (EC 1.5.1.2), encoded by BC47_RS22965.
- NAD+ + L-proline → 1-Pyrroline-5-carboxylate + 2 H+ + NADH in the cytosol. L-ProlineNAD+ 5-Oxidoreductase (EC 1.5.1.2, 1.5.99.8), encoded by BC47_RS22965.
- FAD + L-proline → 1-Pyrroline-5-carboxylate + FADH2 + H+ in the cytosol. Proline Dehydrogenase (EC 1.5.-.-, 1.5.99.8), encoded by BC47_RS19295.
- trans-4-hydroxy-L-proline + FAD ⇌ L-1-Pyrroline-3-hydroxy-5-carboxylate + FADH2 + H+ in the cytosol. Proline dehydrogenase (trans-4-Hydroxy-L-proline) (EC 1.5.99.8), encoded by BC47_RS19295.
- Glutathionylspermidine + H2O → Reduced glutathione + Spermidine in the cytosol. Glutathionylspermidine amidase (EC 3.5.1.78), encoded by BC47_RS07420.
- ATP + Reduced glutathione + Spermidine → ADP + Glutathionylspermidine + H+ + phosphate in the cytosol. Glutathionylspermidine synthetase (EC 6.3.1.8), encoded by BC47_RS07420.
- Acetyl-CoA + Spermidine → N(1)-acetylspermidinium(2+) + CoA + H+ in the cytosol. Spermidine acetyltransferase (EC 2.3.1.57), encoded by BC47_RS14905.
- Acetyl-CoA + Spermidine → CoA + H+ + N(8)-acetylspermidinium(2+) in the cytosol. Spermidine acetyltransferase (N8) (EC 2.3.1.57, 2.6.1.29), encoded by BC47_RS14905.

Genes: BC47_RS02285, BC47_RS15490, 1005489.3.5050_7.peg, BC47_RS24425, BC47_RS07685, BC47_RS21465, BC47_RS21470, BC47_RS23795, BC47_RS01480, BC47_RS07675, BC47_RS14100, BC47_RS22255, BC47_RS23285, BC47_RS13580, BC47_RS20115, BC47_RS23680, BC47_RS16420, 1005489.3.405.peg, BC47_RS07420, BC47_RS24240, 1005489.3.5049.peg, BC47_RS22965, BC47_RS19295, BC47_RS07020, BC47_RS14110, BC47_RS14115, BC47_RS14105, BC47_RS14095, BC47_RS14905, BC47_RS19030, BC47_RS19040, BC47_RS19035, BC47_RS19045, BC47_RS19020, BC47_RS19015, BC47_RS19025

Subsystem: Arginine and proline metabolism